Model Exported from COBRA Toolbox (hongzhonglu/yeast_GEM_multi_omics_analysis): Transport[c, e]
Organism: Saccharomyces cerevisiae S288C
3 reactions and 1 gene.

1. hydrogen sulfide transport (r_4700)
   hydrogen sulfide (s_0841) => hydrogen sulfide (s_4263)  (cytoplasm)
   Genes: SOA1 [YIL166C]
   Note: Sulfur volatiles curation (PR #296)

2. alkanesulfonate transport (r_4704)
   alkanesulfonate (s_4266) => alkanesulfonate (s_4265)  (cytoplasm)
   Genes: SOA1 [YIL166C]
   Note: Sulfur volatiles curation (PR #296)

3. taurocholate transport (r_4705)
   taurocholate (s_4268) => taurocholate (s_4267)  (cytoplasm)
   Genes: SOA1 [YIL166C]
   Note: Sulfur volatiles curation (PR #296)